Lysine metabolism in Salmonella enterica subsp enterica serovar Enteritidis str CDC 2010K 1455
Subsystem of AGORA2 Salmonella enterica subsp enterica serovar Enteritidis str CDC 2010K 1455, a genome-scale metabolic model of Salmonella enterica subsp enterica serovar Enteritidis str CDC 2010K 1455, version 2.01. It holds 15 reactions and 12 genes.

- L-Aspartate 4-semialdehyde + Pyruvate <=> 4-hydroxy-tetrahydrodipicolinate + Water + proton in the cytosol. 4-hydroxy-tetrahydrodipicolinate synthase, encoded by 886724.3.3821.peg.
- 4-hydroxy-tetrahydrodipicolinate + proton + Nicotinamide adenine dinucleotide - reduced <=> Water + Nicotinamide adenine dinucleotide + 2,3,4,5-Tetrahydrodipicolinate in the cytosol. 4-hydroxy-tetrahydrodipicolinate reductase, encoded by 886724.3.1813.peg.
- Water + Succinyl-CoA + 2,3,4,5-Tetrahydrodipicolinate => Coenzyme A + N-Succinyl-2-L-amino-6-oxoheptanedioate in the cytosol. tetrahydrodipicolinate succinylase (EC 2.3.1.117), encoded by 886724.3.283.peg.
- 2-Oxoglutarate + N-Succinyl-LL-2,6-diaminoheptanedioate <=> L-glutamate + N-Succinyl-2-L-amino-6-oxoheptanedioate in the cytosol. succinyldiaminopimelate transaminase (EC 2.6.1.17), encoded by 886724.3.1319_8.peg.
- 5-Aminopentanoate + 2-Oxoglutarate <=> L-glutamate + 5-Oxopentanoate in the cytosol. 5-aminopentanoate:2-oxoglutarate aminotransferase (EC 2.6.1.48), no gene assigned.
- Water + Nicotinamide adenine dinucleotide + 5-Oxopentanoate <=> Glutarate + 2 proton + Nicotinamide adenine dinucleotide - reduced in the cytosol. glutarate-semialdehyde:NAD+ oxidoreductase (EC 1.2.1.20), no gene assigned.
- ATP + Coenzyme A + Glutarate => ADP + glutaryl-CoA(5-) + hydrogenphosphate in the cytosol. glutaryl-CoA synthetase (EC 6.2.1.6), no gene assigned.
- Water + N6-Acetyl-LL-2,6-diaminoheptanedioate <=> LL-2,6-Diaminoheptanedioate + Acetate in the cytosol. N-acetyl-L,L-diaminopimelate deacetylase (EC 3.5.1.47), encoded by 886724.3.41_17.peg.
- LL-2,6-Diaminoheptanedioate <=> meso-2,6-Diaminoheptanedioate in the cytosol. diaminopimelate epimerase (EC 5.1.1.7), encoded by SEEE1455_RS24105.
- meso-2,6-Diaminoheptanedioate + proton => Carbon dioxide + L-lysine in the cytosol. diaminopimelate decarboxylase (EC 4.1.1.20), encoded by 886724.3.3095_21.peg or 886724.3.3684_21.peg.
- L-lysine <=> (3S)-3,6-Diaminohexanoate in the cytosol. Lysine 2,3-aminomutase (EC 5.4.3.2), encoded by SEEE1455_RS30900.
- proton + L-lysine => 1,5-Diaminopentane + Carbon dioxide in the cytosol. lysine decarboxylase (EC 4.1.1.18), encoded by SEEE1455_RS24575 or SEEE1455_RS25190.
- 1,5-Diaminopentane + 2-Oxoglutarate => L-glutamate + Water + proton + Piperideine in the cytosol. Cadaverine aminotranferase, no gene assigned.
- 2 Water + Nicotinamide adenine dinucleotide + Piperideine => 5-Aminopentanoate + proton + Nicotinamide adenine dinucleotide - reduced in the cytosol. Piperideine dehydrogenase (EC 1.5.1), no gene assigned.
- Water + N-Succinyl-LL-2,6-diaminoheptanedioate => LL-2,6-Diaminoheptanedioate + Succinate in the cytosol. succinyl-diaminopimelate desuccinylase (EC 3.5.1.18), encoded by 886724.3.3815.peg.

Genes: 886724.3.1813.peg, 886724.3.3821.peg, 886724.3.41_17.peg, 886724.3.3095_21.peg, 886724.3.3684_21.peg, SEEE1455_RS24105, SEEE1455_RS30900, SEEE1455_RS24575, SEEE1455_RS25190, 886724.3.3815.peg, 886724.3.1319_8.peg, 886724.3.283.peg